One subsystem of Gut microbiome atlas model msp_0179, a genome-scale metabolic model of Coprococcus eutactus 1 (metagenomic species pangenome msp_0179): 21 reactions.
The model file names no subsystems; reactions are grouped by the subsystem or pathway that their identifiers have in BiGG, VMH, KEGG or MetaCyc, so a group may be only a fragment of its pathway.

- H2O + NAD -> AMP + Nicotinamide ribonucleotide in the cytosol. NAD+ phosphohydrolase (EC 3.6.1.22, 3.6.1.9), no gene assigned.
- ATP + Nicotinamide ribonucleotide <-> NAD + PPi in the cytosol. ATP:nicotinamide-nucleotide adenylyltransferase (EC 2.7.7.1, 2.7.7.18), no gene assigned.
- H2O + Nicotinamide ribonucleotide -> NH3 + Nicotinate ribonucleotide in the cytosol. Nicotinamide-D-ribonucleotide amidohydrolase (EC 3.5.1.42), no gene assigned.
- PPi + Nicotinate ribonucleotide <-> H+ + PRPP + Niacin in the cytosol. Nicotinate D-ribonucleotide:pyrophosphate phosphoribosyltransferase (EC 2.4.2.11), no gene assigned.
- CO2 + PPi + Nicotinate ribonucleotide <-> 2 H+ + PRPP + Quinolinate in the cytosol. Nicotinate-nucleotide:pyrophosphate phosphoribosyltransferase (EC 2.4.2.19), no gene assigned.
- Phosphate + Nicotinate D-ribonucleoside <-> Niacin + Ribose 1-phosphate in the cytosol. Nicotinate D-ribonucleoside:orthophosphate ribosyltransferase (EC 2.4.2.1), no gene assigned.
- Phosphate + N-Ribosylnicotinamide <-> Nicotinamide + Ribose 1-phosphate in the cytosol. N-Ribosylnicotinamide:orthophosphate ribosyltransferase (EC 2.4.2.1), no gene assigned.
- H2O + Nicotinamide -> NH3 + Niacin in the cytosol. Nicotinamide amidohydrolase (EC 3.5.1.19), no gene assigned.
- ATP + Nicotinate ribonucleotide <-> PPi + Deamido-NAD in the cytosol. ATP:nicotinamide-nucleotide adenylyltransferase (EC 2.7.7.1, 2.7.7.18), no gene assigned.
- ATP + NH3 + Deamido-NAD -> NAD + PPi + AMP in the cytosol. Deamino-NAD+:ammonia ligase (AMP-forming) (EC 6.3.1.5), no gene assigned.
- H2O + ATP + L-Glutamine + Deamido-NAD -> NAD + PPi + AMP + L-Glutamate in the cytosol. Deamido-NAD+:L-glutamine amido-ligase (AMP-forming) (EC 6.3.5.1), no gene assigned.
- H2O + Deamido-NAD -> AMP + Nicotinate ribonucleotide in the cytosol. Deamino-NAD+ nucleotidohydrolase (EC 3.6.1.9, 3.6.1.22), no gene assigned.
- H2O + Nicotinate ribonucleotide -> Phosphate + H+ + Nicotinate D-ribonucleoside in the cytosol. Nicotinate D-ribonucleotide phosphohydrolase (EC 3.1.3.5), no gene assigned.
- H2O + Nicotinamide ribonucleotide -> Phosphate + H+ + N-Ribosylnicotinamide in the cytosol. Nicotinamide ribonucleotide phosphohydrolase (EC 3.1.3.5), no gene assigned.
- H2O + N-Ribosylnicotinamide -> H+ + D-Ribose + Nicotinamide in the cytosol. N-Ribosylnicotinamide ribohydrolase (EC 3.2.2.1), no gene assigned.
- ATP + N-Ribosylnicotinamide -> ADP + Nicotinamide ribonucleotide in the cytosol. ATP:N-ribosylnicotinamide 5'-phosphotransferase (EC 2.7.1.22), no gene assigned.
- ATP + NAD -> NADP + ADP in the cytosol. ATP:NAD+ 2'-phosphotransferase (EC 2.7.1.23), no gene assigned.
- O2 + L-Aspartate -> H2O2 + H+ + Iminoaspartate in the cytosol. L-aspartate oxidase (EC 1.4.3.16), no gene assigned.
- Glycerone-phosphate + Iminoaspartate -> 2 H2O + Phosphate + H+ + Quinolinate in the cytosol. quinolinate synthase (EC 2.5.1.72), no gene assigned.
- NADPH + H+ + 6-Hydroxynicotinate -> H2O + NADP + Niacin in the cytosol. nicotinate:NADP+ 6-oxidoreductase (hydroxylating) (EC 1.17.1.5), no gene assigned.
- 2,3-Dimethylmalate <-> H2O + Dimethylmaleic acid in the cytosol. 2,3-Dimethylmalate hydro-lyase (EC 4.2.1.85), no gene assigned.

Subsystem: Nicotinate and nicotinamide metabolism